2-Oxocarboxylic acid metabolism - Aphanizomenon flos-aquae
KEGG pathway aflo01210
Organism: Aphanizomenon flos-aquae (Prokaryotes > Bacteria > Cyanobacteriota > Aphanizomenon)
Genes are placed on KEGG's reference pathway by orthology. The organism may not use every step.
Only part of this genome's gene assignments is listed here.
Class: Pathway map

## Citrate cycle, first carbon oxidation, oxaloacetate => 2-oxoglutarate (module M00010, complete in this genome)
1) Oxaloacetate + Acetyl-CoA => Citrate. Citrate + CoA <=> Acetyl-CoA + H2O + Oxaloacetate (R00351, EC 2.3.3.5). Catalysed by 2-methylcitrate synthase: HEQ12_11710.
2) Citrate => Isocitrate. Citrate <=> cis-Aconitate + H2O (R01325, EC 4.2.1.3). Catalysed by aconitate hydratase 2 / 2-methylisocitrate dehydratase: acnB (HEQ12_18745). Then: Isocitrate <=> cis-Aconitate + H2O (R01900, EC 4.2.1.3). Catalysed by aconitate hydratase 2 / 2-methylisocitrate dehydratase: acnB. Alternatively: Citrate <=> Isocitrate (R01324, EC 4.2.1.3). Catalysed by aconitate hydratase 2 / 2-methylisocitrate dehydratase: acnB.
3) Isocitrate => 2-Oxoglutarate. Isocitrate + NADP+ <=> Oxalosuccinate + NADPH + H+ (R01899, EC 1.1.1.42). Catalysed by isocitrate dehydrogenase: HEQ12_07240. Then: Oxalosuccinate <=> 2-Oxoglutarate + CO2 (R00268, EC 1.1.1.42). Catalysed by isocitrate dehydrogenase: HEQ12_07240. Alternatively: Isocitrate + NADP+ <=> 2-Oxoglutarate + CO2 + NADPH + H+ (R00267, EC 1.1.1.42). Catalysed by isocitrate dehydrogenase: HEQ12_07240.

## Ornithine biosynthesis, glutamate => ornithine (module M00028, complete in this genome)
1) L-Glutamate => N-Acetyl-L-glutamate. Acetyl-CoA + L-Glutamate <=> CoA + N-Acetyl-L-glutamate (R00259, EC 2.3.1.1). Catalysed by glutamate N-acetyltransferase / amino-acid N-acetyltransferase: argJ (HEQ12_19230).
2) N-Acetyl-L-glutamate => N-Acetyl-L-glutamate 5-phosphate. ATP + N-Acetyl-L-glutamate <=> ADP + N-Acetyl-L-glutamate 5-phosphate (R02649, EC 2.7.2.8). Catalysed by acetylglutamate kinase: argB (HEQ12_18795).
3) N-Acetyl-L-glutamate 5-phosphate => N-Acetyl-L-glutamate 5-semialdehyde. N-Acetyl-L-glutamate 5-semialdehyde + Orthophosphate + NADP+ <=> N-Acetyl-L-glutamate 5-phosphate + NADPH + H+ (R03443, EC 1.2.1.38). Catalysed by N-acetyl-gamma-glutamyl-phosphate reductase: HEQ12_06405.
4) N-Acetyl-L-glutamate 5-semialdehyde => N-Acetylornithine. N-Acetylornithine + 2-Oxoglutarate <=> N-Acetyl-L-glutamate 5-semialdehyde + L-Glutamate (R02283, EC 2.6.1.11). Catalysed by acetylornithine/N-succinyldiaminopimelate aminotransferase: HEQ12_03455.
5) N-Acetylornithine => L-Ornithine. N-Acetylornithine + L-Glutamate <=> L-Ornithine + N-Acetyl-L-glutamate (R02282, EC 2.3.1.35). Catalysed by glutamate N-acetyltransferase / amino-acid N-acetyltransferase: argJ.

## Leucine biosynthesis, 2-oxoisovalerate => 2-oxoisocaproate (module M00432, complete in this genome)
1) 3-Methyl-2-oxobutanoic acid + Acetyl-CoA => alpha-Isopropylmalate. alpha-Isopropylmalate + CoA <=> Acetyl-CoA + 3-Methyl-2-oxobutanoic acid + H2O (R01213, EC 2.3.3.13). Catalysed by 2-isopropylmalate synthase: cimA (HEQ12_01110), HEQ12_11955.
2) alpha-Isopropylmalate => (2R,3S)-3-Isopropylmalate. alpha-Isopropylmalate <=> 2-Isopropylmaleate + H2O (R03968, EC 4.2.1.33). Catalysed by 3-isopropylmalate/(R)-2-methylmalate dehydratase large subunit: leuC (HEQ12_19730); 3-isopropylmalate/(R)-2-methylmalate dehydratase small subunit: HEQ12_19740. Then: (2R,3S)-3-Isopropylmalate <=> 2-Isopropylmaleate + H2O (R04001, EC 4.2.1.33). Catalysed by 3-isopropylmalate/(R)-2-methylmalate dehydratase large subunit: leuC; 3-isopropylmalate/(R)-2-methylmalate dehydratase small subunit: HEQ12_19740.
3) (2R,3S)-3-Isopropylmalate => 4-Methyl-2-oxopentanoate. (2R,3S)-3-Isopropylmalate + NAD+ <=> (2S)-2-Isopropyl-3-oxosuccinate + NADH + H+ (R04426, EC 1.1.1.85). Catalysed by 3-isopropylmalate dehydrogenase: leuB (HEQ12_17010). Then: 4-Methyl-2-oxopentanoate + CO2 <=> (2S)-2-Isopropyl-3-oxosuccinate (R01652). Non-enzymatic.

## Pyruvate oxidation, pyruvate => acetyl-CoA (module M00307, complete in this genome)
1) Pyruvate + Thiamin diphosphate => 2-(alpha-Hydroxyethyl)thiamine diphosphate. Pyruvate + Thiamin diphosphate <=> 2-(alpha-Hydroxyethyl)thiamine diphosphate + CO2 (R00014, EC 1.2.4.1, 2.2.1.6). Catalysed by pyruvate dehydrogenase E1 component subunit alpha: pdhA (HEQ12_06245); pyruvate dehydrogenase E1 component subunit beta: HEQ12_14155; acetolactate synthase I/II/III large subunit: ilvB (HEQ12_01125), HEQ12_01655, HEQ12_08495; acetolactate synthase I/III small subunit: ilvN (HEQ12_09020).
2) 2-(alpha-Hydroxyethyl)thiamine diphosphate + Enzyme N6-(lipoyl)lysine <=> [Dihydrolipoyllysine-residue acetyltransferase] S-acetyldihydrolipoyllysine + Thiamin diphosphate (R03270, EC 1.2.4.1). Catalysed by pyruvate dehydrogenase E1 component subunit alpha: pdhA; pyruvate dehydrogenase E1 component subunit beta: HEQ12_14155.
3) [Dihydrolipoyllysine-residue acetyltransferase] S-acetyldihydrolipoyllysine => Acetyl-CoA + Enzyme N6-(dihydrolipoyl)lysine. Acetyl-CoA + Enzyme N6-(dihydrolipoyl)lysine <=> CoA + [Dihydrolipoyllysine-residue acetyltransferase] S-acetyldihydrolipoyllysine (R02569, EC 2.3.1.12). Catalysed by pyruvate dehydrogenase E2 component (dihydrolipoyllysine-residue acetyltransferase): HEQ12_08095.
  Alternative to steps 1-3: Pyruvate => Acetyl-CoA. Pyruvate + CoA + NAD+ <=> Acetyl-CoA + CO2 + NADH + H+ (R00209, EC 1.2.1.104). Catalysed by pyruvate dehydrogenase E1 component subunit alpha: pdhA; pyruvate dehydrogenase E1 component subunit beta: HEQ12_14155; dihydrolipoyl dehydrogenase: lpdA (HEQ12_05505); pyruvate dehydrogenase E2 component (dihydrolipoyllysine-residue acetyltransferase): HEQ12_08095. Alternatively: 2 Reduced ferredoxin + Acetyl-CoA + CO2 + 2 H+ <=> 2 Oxidized ferredoxin + Pyruvate + CoA (R01196, EC 1.2.7.1). Catalysed by pyruvate-ferredoxin/flavodoxin oxidoreductase: nifJ (HEQ12_10730), nifJ (HEQ12_11580). Alternatively: Pyruvate + CoA + Oxidized flavodoxin <=> Acetyl-CoA + CO2 + Reduced flavodoxin (R10866, EC 1.2.8.1). Catalysed by pyruvate-ferredoxin/flavodoxin oxidoreductase: nifJ.
4) Enzyme N6-(dihydrolipoyl)lysine => Enzyme N6-(lipoyl)lysine. Enzyme N6-(dihydrolipoyl)lysine + NAD+ <=> Enzyme N6-(lipoyl)lysine + NADH + H+ (R07618, EC 1.8.1.4). Catalysed by dihydrolipoyl dehydrogenase: lpdA.

## Valine/isoleucine biosynthesis, pyruvate => valine / 2-oxobutanoate => isoleucine (module M00019, partly present)
1) Pyruvate => (S)-2-Acetolactate. (S)-2-Acetolactate + CO2 <=> 2 Pyruvate (R00226, EC 2.2.1.6). Catalysed by acetolactate synthase I/II/III large subunit: ilvB, HEQ12_01655, HEQ12_08495; acetolactate synthase I/III small subunit: ilvN.
2) (S)-2-Acetolactate <=> 3-Hydroxy-3-methyl-2-oxobutanoic acid (R05071, EC 1.1.1.86). Catalysed by ketol-acid reductoisomerase: ilvC (HEQ12_04035).
3) 3-Hydroxy-3-methyl-2-oxobutanoic acid => (R)-2,3-Dihydroxy-3-methylbutanoate. (R)-2,3-Dihydroxy-3-methylbutanoate + NADP+ <=> 3-Hydroxy-3-methyl-2-oxobutanoic acid + NADPH + H+ (R04440, EC 1.1.1.86). Catalysed by ketol-acid reductoisomerase: ilvC.
  Alternative to steps 2-3: (S)-2-Acetolactate => (R)-2,3-Dihydroxy-3-methylbutanoate. (R)-2,3-Dihydroxy-3-methylbutanoate + NADP+ <=> (S)-2-Acetolactate + NADPH + H+ (R04439, EC 1.1.1.86). Catalysed by ketol-acid reductoisomerase: ilvC.
4) (R)-2,3-Dihydroxy-3-methylbutanoate => 3-Methyl-2-oxobutanoic acid. (R)-2,3-Dihydroxy-3-methylbutanoate <=> 3-Methyl-2-oxobutanoic acid + H2O (R04441, EC 4.2.1.9). Catalysed by dihydroxy-acid dehydratase: ilvD (HEQ12_07530).
5) 3-Methyl-2-oxobutanoic acid <=> L-Valine. Reaction R01214.
6) New starting compound: 2-Oxobutanoate => (S)-2-Aceto-2-hydroxybutanoate. Pyruvate + 2-Oxobutanoate <=> (S)-2-Aceto-2-hydroxybutanoate + CO2 (R08648, EC 2.2.1.6). Catalysed by acetolactate synthase I/II/III large subunit: ilvB, HEQ12_01655, HEQ12_08495; acetolactate synthase I/III small subunit: ilvN.
7) (S)-2-Aceto-2-hydroxybutanoate <=> (R)-3-Hydroxy-3-methyl-2-oxopentanoate (R05069, EC 1.1.1.86). Catalysed by ketol-acid reductoisomerase: ilvC.
8) (R)-3-Hydroxy-3-methyl-2-oxopentanoate => (R)-2,3-Dihydroxy-3-methylpentanoate. (R)-2,3-Dihydroxy-3-methylpentanoate + NADP+ <=> (R)-3-Hydroxy-3-methyl-2-oxopentanoate + NADPH + H+ (R05068, EC 1.1.1.86). Catalysed by ketol-acid reductoisomerase: ilvC.
9) (R)-2,3-Dihydroxy-3-methylpentanoate => (S)-3-Methyl-2-oxopentanoic acid. (R)-2,3-Dihydroxy-3-methylpentanoate <=> (S)-3-Methyl-2-oxopentanoic acid + H2O (R05070, EC 4.2.1.9). Catalysed by dihydroxy-acid dehydratase: ilvD.
10) (S)-3-Methyl-2-oxopentanoic acid <=> L-Isoleucine. Reaction R02199.

## Isoleucine biosynthesis, pyruvate => 2-oxobutanoate (module M00535, partly present)
1) Pyruvate => (R)-2-Methylmalate. Reaction R07399.
2) (R)-2-Methylmalate => 2-Methylmaleate. (R)-2-Methylmalate <=> 2-Methylmaleate + H2O (R03896, EC 4.2.1.35). Catalysed by 3-isopropylmalate/(R)-2-methylmalate dehydratase large subunit: leuC; 3-isopropylmalate/(R)-2-methylmalate dehydratase small subunit: HEQ12_19740.
3) 2-Methylmaleate => D-erythro-3-Methylmalate. 2-Methylmaleate + H2O <=> D-erythro-3-Methylmalate (R03898, EC 4.2.1.35). Catalysed by 3-isopropylmalate/(R)-2-methylmalate dehydratase large subunit: leuC; 3-isopropylmalate/(R)-2-methylmalate dehydratase small subunit: HEQ12_19740.
4) D-erythro-3-Methylmalate => 2-Oxobutanoate. 2-Oxobutanoate + CO2 + NADH + H+ <=> D-erythro-3-Methylmalate + NAD+ (R00994, EC 1.1.1.85). Catalysed by 3-isopropylmalate dehydrogenase: leuB.

## Further reactions
  L-Aspartate => 4-Phospho-L-aspartate. ATP + L-Aspartate <=> ADP + 4-Phospho-L-aspartate (R00480, EC 2.7.2.4). Catalysed by aspartate kinase: HEQ12_15420.
  4-Phospho-L-aspartate => L-Aspartate 4-semialdehyde. L-Aspartate 4-semialdehyde + Orthophosphate + NADP+ <=> 4-Phospho-L-aspartate + NADPH + H+ (R02291, EC 1.2.1.11). Catalysed by aspartate-semialdehyde dehydrogenase: HEQ12_05360.
  Links 2-Oxoglutarate + L-Phenylalanine and L-Glutamate + Phenylpyruvate. L-Phenylalanine + 2-Oxoglutarate <=> Phenylpyruvate + L-Glutamate (R00694, EC 2.6.1.1). Catalysed by aspartate aminotransferase: HEQ12_02665.
  Links 2-Oxoglutarate + L-Tyrosine and L-Glutamate + 3-(4-Hydroxyphenyl)pyruvate. L-Tyrosine + 2-Oxoglutarate <=> 3-(4-Hydroxyphenyl)pyruvate + L-Glutamate (R00734, EC 2.6.1.1). Catalysed by aspartate aminotransferase: HEQ12_02665.
  2-Oxoglutarate => Succinyl-CoA. 2-Oxoglutarate + CoA + NAD+ <=> Succinyl-CoA + CO2 + NADH + H+ (R08549, EC 1.2.1.105). Catalysed by dihydrolipoyl dehydrogenase: lpdA.
  2-Oxoadipate => Glutaryl-CoA. 2-Oxoadipate + CoA + NAD+ <=> Glutaryl-CoA + CO2 + NADH + H+ (R01933, EC 1.2.1.-). Catalysed by dihydrolipoyl dehydrogenase: lpdA.
  3-Methyl-2-oxobutanoic acid => 2-Methylpropanoyl-CoA. 3-Methyl-2-oxobutanoic acid + CoA + NAD+ <=> 2-Methylpropanoyl-CoA + CO2 + NADH + H+ (R01210, EC 1.2.1.25). Catalysed by dihydrolipoyl dehydrogenase: lpdA.
  (S)-3-Methyl-2-oxopentanoic acid => (S)-2-Methylbutanoyl-CoA. (S)-3-Methyl-2-oxopentanoic acid + CoA + NAD+ <=> (S)-2-Methylbutanoyl-CoA + CO2 + NADH + H+ (R03171, EC 1.2.1.25). Catalysed by dihydrolipoyl dehydrogenase: lpdA.
  Oxaloacetate <=> L-Aspartate. L-Aspartate + 2-Oxoglutarate <=> Oxaloacetate + L-Glutamate (R00355, EC 2.6.1.1). Catalysed by aspartate aminotransferase: HEQ12_02665.
  alpha-Isopropylmalate => (2R,3S)-3-Isopropylmalate. (2R,3S)-3-Isopropylmalate <=> alpha-Isopropylmalate (R10170, EC 4.2.1.33). Catalysed by 3-isopropylmalate/(R)-2-methylmalate dehydratase large subunit: leuC; 3-isopropylmalate/(R)-2-methylmalate dehydratase small subunit: HEQ12_19740.
  (2R,3S)-3-Isopropylmalate => 4-Methyl-2-oxopentanoate. (2R,3S)-3-Isopropylmalate + NAD+ <=> 4-Methyl-2-oxopentanoate + CO2 + NADH + H+ (R10052, EC 1.1.1.85). Catalysed by 3-isopropylmalate dehydrogenase: leuB.
  4-Methyl-2-oxopentanoate => 3-Methylbutanoyl-CoA. 4-Methyl-2-oxopentanoate + CoA + NAD+ <=> 3-Methylbutanoyl-CoA + CO2 + NADH + H+ (R01651, EC 1.2.1.25). Catalysed by dihydrolipoyl dehydrogenase: lpdA.
  L-Alanine <=> Pyruvate. L-Alanine + Glyoxylate <=> Pyruvate + Glycine (R00369, EC 2.6.1.44). Catalysed by alanine-glyoxylate transaminase / serine-glyoxylate transaminase / serine-pyruvate transaminase: HEQ12_19575.
  2-(2'-Methylthio)ethylmalic acid <=> 3-(2'-Methylthio)ethylmalic acid (R08620, EC 4.2.1.170). Catalysed by 3-isopropylmalate/(R)-2-methylmalate dehydratase large subunit: leuC.
  2-(3'-Methylthio)propylmalic acid <=> 3-(3'-Methylthio)propylmalic acid (R08624, EC 4.2.1.170). Catalysed by 3-isopropylmalate/(R)-2-methylmalate dehydratase large subunit: leuC.
  2-(4'-Methylthio)butylmalic acid <=> 3-(4'-Methylthio)butylmalic acid (R08628, EC 4.2.1.170). Catalysed by 3-isopropylmalate/(R)-2-methylmalate dehydratase large subunit: leuC.
  2-(5'-Methylthio)pentylmalic acid <=> 3-(5'-Methylthio)pentylmalic acid (R08634, EC 4.2.1.170). Catalysed by 3-isopropylmalate/(R)-2-methylmalate dehydratase large subunit: leuC.
  2-(6'-Methylthio)hexylmalic acid <=> 3-(6'-Methylthio)hexylmalic acid (R08641, EC 4.2.1.170). Catalysed by 3-isopropylmalate/(R)-2-methylmalate dehydratase large subunit: leuC.
  2-(7'-Methylthio)heptylmalic acid <=> 3-(7'-Methylthio)heptylmalic acid (R08645, EC 4.2.1.170). Catalysed by 3-isopropylmalate/(R)-2-methylmalate dehydratase large subunit: leuC.

## Modules complete in this genome
  Ornithine biosynthesis, glutamate => ornithine (M00028)
  Citrate cycle, first carbon oxidation, oxaloacetate => 2-oxoglutarate (M00010)
  Leucine biosynthesis, 2-oxoisovalerate => 2-oxoisocaproate (M00432)
  Pyruvate oxidation, pyruvate => acetyl-CoA (M00307)
